Methylacidiphylum fumariolicum Pic - GEMv1.0.2 (asaldivar93/teaching_m_models): Folate Metabolism
Organism: an organism or community that the file does not name
7 reactions and 7 genes.
The model file names no subsystems; reactions are grouped by the subsystem or pathway that their identifiers have in BiGG, VMH, KEGG or MetaCyc, so a group may be only a fragment of its pathway.

- NADP+ + 5-methyltetrahydrofolate mono-L-glutamate <=> 5,10-methylenetetrahydrofolate mono-L-glutamate + NADPH + H+ in the cytosol. 5 10 methylenetetrahydrofolatereductase  NADPH (EC 1.5.1.20), encoded by KZZ20_RS03580. KEGG R07168; MetaNetX MNXR191416.
- 5,10-methylenetetrahydrofolate mono-L-glutamate + NADP+ <=> NADPH + 5,10-methenyl-THF mono-L-glutamate in the cytosol. Methylenetetrahydrofolate dehydrogenase (NADP) (EC 1.5.1.5), encoded by KZZ20_RS02885. Rhea 22815; KEGG R01220; MetaNetX MNXR116057.
- H2O + 5,10-methenyl-THF mono-L-glutamate <=> 10-formyl-THF mono-L-glutamate + H+ in the cytosol. Methenyltetrahydrofolate cyclohydrolase (EC 3.5.4.9), encoded by KZZ20_RS02885. Rhea 23703; KEGG R01655; MetaNetX MNXR116053.
- 10-formyl-THF mono-L-glutamate + H2O => formate + H+ + a tetrahydrofolate in the cytosol. Formyltetrahydrofolate deformylase (EC 3.5.1.10), no gene assigned. Rhea 19833.0; KEGG R00944; MetaNetX MNXR99669.
- glycine + NAD+ + a tetrahydrofolate => ammonium + CO2 + 5,10-methylenetetrahydrofolate mono-L-glutamate + NADH in the cytosol. Glycine Cleavage System (EC 1.4.1.27), encoded by gcvT or gcvH. Rhea 27761; KEGG R01221; MetaNetX MNXR100330.
- 10-formyl-THF mono-L-glutamate + ADP + phosphate => ATP + formate + a tetrahydrofolate in the cytosol. Formate-tetrahydrofolate ligase (EC 6.3.4.3), encoded by KZZ20_RS01535. Rhea 20221.0; KEGG R00943; MetaNetX MNXR99672.
- glycolaldehyde + NAD+ + H2O <=> glycolate + NADH + 2 H+ in the cytosol. Glycolaldehyde dehydrogenase (EC 1.2.1.21), encoded by KZZ20_RS10905 or KZZ20_RS10905 or KZZ20_RS07550. Rhea 20002; KEGG R01333; MetaNetX MNXR100060.

Genes: gcvT, gcvH, KZZ20_RS02885, KZZ20_RS03580, KZZ20_RS10905, KZZ20_RS07550, KZZ20_RS01535